AGORA2 Salmonella enterica subsp enterica serovar Typhimurium str STm12: Reactions with no subsystem
Organism: Salmonella enterica subsp enterica serovar Typhimurium str STm12
32 reactions and 22 genes.

reaction | equation | compartment | EC | gene rule | PMID
ATP synthase (four protons for one ATP), periplasmatic | ADP [cytosol] + 4 H+ [periplasm] + phosphate [cytosol] => ATP [cytosol] + H2O [cytosol] + 3 H+ [cytosol] | several | - | - | -
cytochrome oxidase bd (ubiquinol-8: 2 protons), periplasmatic | 2 H+ [cytosol] + 0.5 O2 [cytosol] + Ubiquinol-8 [cytosol] => H2O [cytosol] + 2 H+ [periplasm] + Ubiquinone-8 [cytosol] | several | - | - | -
formate dehydrogenase (quinone-8: 2 protons), periplasmatic | Formate [cytosol] + 3 H+ [cytosol] + Ubiquinone-8 [cytosol] => CO2 [cytosol] + 2 H+ [periplasm] + Ubiquinol-8 [cytosol] | several | - | - | -
Fe2 NAD oxidoreductase | 2 Fe2+ + H+ + NAD+ <=> 2 Fe3+ + NADH | cytosol | - | B580_RS45955 | -
bio1 | 0.0079397 10-Formyltetrahydrofolate + 0.0079397 2-Demethylmenaquinone 8 + 0.0079397 5-Methyltetrahydrofolate + 0.0079397 acyl carrier protein + 0.0018061 Peptidoglycan polymer (n subunits) + 0.0079397 Adenosylcobalamin + 0.26756 L-alanine + 0.0079397 S-Adenosyl-L-methionine + 0.1934 L-arginine + 0.14833 L-asparagine + 0.14833 L-aspartate + 41.2914 ATP + 0.0079397 calcium(2+) + 0.0079397 Chloride + 0.0085871 cardiolipin (tetraoctadecanoyl, n-C18:0) + 0.0085871 cardiolipin (14-methyl-hexadecanoyl, anteiso-C17) + 0.0085871 cardiolipin (15-methyl-hexadecanoyl, iso-C17) + 0.0079397 CoA + 0.0079397 Co2+ + 0.025039 core oligosaccharide lipid A + 0.026124 CTP + 0.0079397 Cu2+ + 0.056954 L-cysteine + 0.012899 dATP + 0.013974 dCTP + 0.013974 dGTP + DNA replication + 0.02504 dTDP-L-rhamnose + 0.012899 dTTP + 0.0079397 FAD + 0.0079397 Fe2+ + 0.0079397 Fe3+ + 0.261 L-glutamine + 0.261 L-glutamate + 0.40933 Glycine + 0.0079397 Reduced glutathione + 0.042403 GTP + 41.257 H+ + 0.081948 L-histidine + 0.27043 L-isoleucine + 0.0079397 potassium + 0.02504 KDO(2)-lipid IV(A) with laurate + 0.34746 L-leucine + 0.3237 L-lysine + 0.1135 L-methionine + 0.0079397 magnesium + 0.0079397 Mn2+ + 0.0079397 Menaquinone 8 + 0.0079397 NAD+ + 0.0079397 NADP+ + 0.0085871 phosphatidylethanolamine (dioctadecanoyl, n-C18:0) + 0.0085871 Phosphatidylethanolamine (14-methyl-hexadecanoyl, anteiso-C17) + 0.0085871 Phosphatidylethanolamine (15-methyl-hexadecanoyl, iso-C17) + 0.0085871 Phosphatidylglycerol (dioctadecanoyl, n-C18:0) + 0.0085871 Phosphatidylglycerol (14-methyl-hexadecanoyl, anteiso-C17) + 0.0085871 Phosphatidylglycerol (15-methyl-hexadecanoyl, iso-C17) + 0.17619 L-phenylalanine + 0.0079397 Protoheme + 0.16103 L-proline + Protein biosynthesis + 0.0079397 Putrescine + 0.0079397 Pyridoxal 5-phosphate + 0.0079397 Ubiquinone-8 + 0.0079397 Riboflavin + RNA transcription + 0.21675 L-serine + 0.0079397 Siroheme + 0.0079397 sulfate + 0.0079397 Spermidine + 0.0079397 5,6,7,8-Tetrahydrofolate + 0.0079397 Thiamine diphosphate + 0.18684 L-threonine + 0.054496 L-tryptophan + 0.11104 L-tyrosine + 0.0018061 Undecaprenyl diphosphate + 0.028225 UTP + 0.30772 L-valine + 0.0079397 Zinc => 0.0072242 Peptidoglycan polymer (n-1 subunits) + 41.257 ADP + 0.0079397 apoprotein + Produced biomass + 0.0079397 Cobinamide + 0.0079397 5,6-Dimethylbenzimidazole + 45.354 H2O + 41.2491 phosphate + 0.18489 Diphosphate | cytosol | - | - | -
flavin reductase (NAD) | H+ + NADH + Riboflavin => NAD+ + Reduced riboflavin | cytosol | 1.5.1.36, 1.5.1.41 | B580_RS33000 | -
frdo | Reduced ferredoxin + NADP+ => Oxidized ferredoxin + H+ + NADPH | cytosol | 1.18.1.2 | B580_RS47315 or WP_000796300.1 | -
hydrogenase (ubiquinone-8: 2 protons), periplasmatic | Hydrogen [cytosol] + 2 H+ [cytosol] + Ubiquinone-8 [cytosol] => 2 H+ [periplasm] + Ubiquinol-8 [cytosol] | several | - | - | -
NADH dehydrogenase (ubiquinone-8 ) | H+ + NADH + Ubiquinone-8 => NAD+ + Ubiquinol-8 | cytosol | 1.6.5.3 | WP_000211053.1 or B580_RS50460 | -
NADH dehydrogenase (ubiquinone-8 & 3.5 protons), periplasmatic | 4.5 H+ [cytosol] + NADH [cytosol] + Ubiquinone-8 [cytosol] => 3.5 H+ [periplasm] + NAD+ [cytosol] + Ubiquinol-8 [cytosol] | several | - | - | -
Nitrate reductase (Ubiquinol-8), periplasmatic | 2 H+ [cytosol] + Nitrate [cytosol] + Ubiquinol-8 [cytosol] => H2O [cytosol] + 2 H+ [periplasm] + Nitrite [cytosol] + Ubiquinone-8 [cytosol] | several | - | - | -
Cytochrome c nitrite reductase | 6 Ferricytochrome c + 2 H2O + Ammonium <=> 6 Ferrocytochrome C + 8 H+ + Nitrite | cytosol | 1.7.2.2 | B580_RS38210 | -
Respiratory nitrate reductase, periplasmic (Ubiquinol), periplasmatic | Nitrate [periplasm] + Ubiquinol-8 [cytosol] => H2O [periplasm] + Nitrite [periplasm] + Ubiquinone-8 [cytosol] | several | - | - | -
Ammonia-forming cytochrome c nitrite reductase, periplasmic (Menaquinol), periplasmatic | 2 H+ [periplasm] + 3 Menaquinol 8 [cytosol] + Nitrite [periplasm] => 2 H2O [periplasm] + 3 Menaquinone 8 [cytosol] + Ammonium [periplasm] | several | - | - | -
Hydrogenase (menaquinone8: 2 protons), periplasmatic | Hydrogen [cytosol] + 2 H+ [cytosol] + Menaquinone 8 [cytosol] => 2 H+ [periplasm] + Menaquinol 8 [cytosol] | several | - | - | -
Cytochrome oxidase, proton pump (Menaquinol), periplasmatic | 4 H+ [cytosol] + Menaquinol 8 [cytosol] + 0.5 O2 [cytosol] => H2O [cytosol] + 4 H+ [periplasm] + Menaquinone 8 [cytosol] | several | - | - | -
NADH dehydrogenase (menaquinone-8 & 0 protons) | H+ + Menaquinone 8 + NADH => Menaquinol 8 + NAD+ | cytosol | 1.6.5.3 | B580_RS50460 or WP_000211053.1 | -
cytochrome oxidase bd (menaquinol-8: 2 protons), periplasmatic | 2 H+ [cytosol] + Menaquinol 8 [cytosol] + 0.5 O2 [cytosol] => H2O [cytosol] + 2 H+ [periplasm] + Menaquinone 8 [cytosol] | several | - | - | -
Dimethyl sulfoxide reductase (Menaquinol 8) | Dimethyl sulfoxide + Menaquinol 8 => Dimethyl sulfide + H2O + Menaquinone 8 | cytosol | 1.8.5.3 | (B580_RS38060 or B580_RS48140 or B580_RS46705) and (B580_RS30015 or B580_RS48130 or B580_RS38070) and (B580_RS48135 or B580_RS38065) | -
Dimethyl sulfoxide reductase (Menaquinol), periplasmatic | Dimethyl sulfoxide [periplasm] + Menaquinol 8 [cytosol] => Dimethyl sulfide [periplasm] + H2O [periplasm] + Menaquinone 8 [cytosol] | several | - | - | -
Nitrate reductase (Menaquinol-8), periplasmatic | 2 H+ [cytosol] + Menaquinol 8 [cytosol] + Nitrate [cytosol] => H2O [cytosol] + 2 H+ [periplasm] + Menaquinone 8 [cytosol] + Nitrite [cytosol] | several | - | - | -
Respiratory nitrate reductase, periplasmic (Menaquinol), periplasmatic | Menaquinol 8 [cytosol] + Nitrate [periplasm] => H2O [periplasm] + Menaquinone 8 [cytosol] + Nitrite [periplasm] | several | - | - | -
Ammonia-forming cytochrome c nitrite reductase, periplasmic (Ubiquinol), periplasmatic | 2 H+ [periplasm] + Nitrite [periplasm] + 3 Ubiquinol-8 [cytosol] => 2 H2O [periplasm] + Ammonium [periplasm] + 3 Ubiquinone-8 [cytosol] | several | - | - | -
Trimethylamine N-oxide reductase (menaquinol 8) | H+ + Menaquinol 8 + Trimethylamine N-oxide => H2O + Menaquinone 8 + trimethylamine | cytosol | 1.6.6.9 | (B580_RS48140 or B580_RS46705 or B580_RS38060) and (B580_RS30015 or B580_RS48130 or B580_RS38070) and (B580_RS48135 or B580_RS38065) | -
Trimethylamine N-oxide reductase menaquinol 8 (extracellular) irreversible, periplasmatic | H+ [periplasm] + Menaquinol 8 [cytosol] + Trimethylamine N-oxide [periplasm] => H2O [periplasm] + Menaquinone 8 [cytosol] + trimethylamine [periplasm] | several | - | - | -
Trimethylamine N-oxide reductase demethylmenaquinol 8 (extracellular), periplasmatic | 2-Demethylmenaquinol 8 [cytosol] + H+ [periplasm] + Trimethylamine N-oxide [periplasm] <=> 2-Demethylmenaquinone 8 [cytosol] + H2O [periplasm] + trimethylamine [periplasm] | several | - | - | -
Hydrogenase (Demethylmenaquinone-8: 2 protons) | 2-Demethylmenaquinone 8 + Hydrogen => 2-Demethylmenaquinol 8 | cytosol | 1.12.99.6 | (B580_RS39865 or B580_RS41075 or B580_RS34810) and (B580_RS39860 or B580_RS41080 or B580_RS34825) | -
Dimethyl sulfoxide reductase (Demethylmenaquinol 8) | 2-Demethylmenaquinol 8 + Dimethyl sulfoxide => 2-Demethylmenaquinone 8 + Dimethyl sulfide + H2O | cytosol | 1.8.5.3 | (B580_RS38060 or B580_RS46705 or B580_RS48140) and (B580_RS30015 or B580_RS48130 or B580_RS38070) and (B580_RS48135 or B580_RS38065) | -
NADH dehydrogenase (demethylmenaquinone-8 & 0 protons) | 2-Demethylmenaquinone 8 + H+ + NADH => 2-Demethylmenaquinol 8 + NAD+ | cytosol | 1.6.5.3 | WP_000211053.1 or B580_RS50460 | -
Dimethyl sulfoxide reductase (2-demethylmenaquinone), periplasmatic | 2-Demethylmenaquinol 8 [cytosol] + Dimethyl sulfoxide [periplasm] => 2-Demethylmenaquinone 8 [cytosol] + Dimethyl sulfide [periplasm] + H2O [periplasm] | several | - | - | -
Trimethylamine N-oxide reductase (demethylmenaquinol 8) | 2-Demethylmenaquinol 8 + H+ + Trimethylamine N-oxide => 2-Demethylmenaquinone 8 + H2O + trimethylamine | cytosol | 1.6.6.9 | (B580_RS38060 or B580_RS46705 or B580_RS48140) and (B580_RS48130 or B580_RS38070 or B580_RS30015) and (B580_RS38065 or B580_RS48135) | -
sn-glycerol 3-phosphate:quinone oxidoreductase | Glycerol 3-phosphate + Chinone <=> Dihydroxyacetone phosphate + Hydroquinone | cytosol | - | WP_000448179.1 | -

Genes: B580_RS38060, B580_RS48140, B580_RS46705, B580_RS30015, B580_RS48130, B580_RS38070, B580_RS48135, B580_RS38065, B580_RS45955, B580_RS33000, B580_RS47315, WP_000796300.1, B580_RS39865, B580_RS41075, B580_RS34810, B580_RS39860, B580_RS41080, B580_RS34825, B580_RS50460, WP_000211053.1, B580_RS38210, WP_000448179.1